Isoquinoline alkaloid biosynthesis in Cutibacterium acnes 266
Subsystem of AGORA2 Cutibacterium acnes 266, a genome-scale metabolic model of Cutibacterium acnes 266, version 2.01. It holds 3 reactions and 4 genes.

1. (R)-reticuline:NADP+ oxidoreductase
   1,2-Dehydroreticulinium + NADPH <-> NADP+ + (R)-Reticuline  (cytosol)
   Genes: WP_002516174.1 or WP_041445119.1

2. S-Adenosyl-L-methionine:unsaturated-phospholipid methyltransferase
   S-Adenosyl-L-methionine + Phospholipid olefinic fatty acid <-> S-Adenosyl-L-homocysteine + H+ + Phospholipid methylene fatty acid  (cytosol)
   Genes: PAZ_RS09610

3. S-adenosyl-L-methionine:myricetin O-methyltransferase
   S-Adenosyl-L-methionine + Myricetin <-> S-Adenosyl-L-homocysteine + H+ + 3-O-Methylmyricetin  (cytosol)
   Genes: WP_002515421.1

Genes: WP_002516174.1, WP_041445119.1, PAZ_RS09610, WP_002515421.1